Path2Models BMID000000142201: Streptomycin biosynthesis
Organism: Thioflavicoccus mobilis 8321
7 reactions and 8 genes.
The model assigns no subsystems; reactions are grouped by the KEGG pathway of their KEGG reaction, so a group may be only a fragment of its pathway. Arrows are two-way because the pipeline did not curate directions.

- H(+) + beta-D-glucose 6-phosphate(2-) + ADP ⇌ ATP + D-glucopyranose in the intracellular. ATP:D-glucose 6-phosphotransferase (EC 2.7.1.1, 2.7.1.2), encoded by Thimo_0415.
- H2O + 1D-myo-inositol 3-phosphate(2-) ⇌ myo-inositol + phosphate in the intracellular. 1D-myo-Inositol 3-phosphate phosphohydrolase (EC 3.1.3.25), encoded by Thimo_1064.
- H(+) + dTDP-4-dehydro-6-deoxy-L-mannose(2-) + NADPH ⇌ NADP(+) + dTDP-6-deoxy-beta-L-mannose in the intracellular. dTDP-6-deoxy-L-talose:NADP+ 4-oxidoreductase (EC 1.1.1.133, 1.1.1.134), encoded by Thimo_2972.
- dTDP-4-dehydro-6-deoxy-L-mannose(2-) ⇌ dTDP-4-dehydro-6-deoxy-alpha-D-glucose in the intracellular. dTDP-4-dehydro-6-deoxy-D-glucose 3,5-epimerase (EC 5.1.3.13), encoded by Thimo_3053.
- H2O + dTDP-4-dehydro-6-deoxy-alpha-D-glucose ⇌ dTDP-alpha-D-glucose in the intracellular. dTDPglucose 4,6-hydro-lyase (EC 4.2.1.46), encoded by Thimo_3055.
- H(+) + diphosphate(3-) + dTDP-alpha-D-glucose ⇌ H(+) + dTTP(3-) + alpha-D-glucose 1-phosphate(2-) in the intracellular. dTTP:alpha-D-glucose-1-phosphate thymidylyltransferase (EC 2.7.7.24, 2.7.7.33), encoded by Thimo_3054.
- beta-D-glucose 6-phosphate(2-) ⇌ alpha-D-glucose 1-phosphate(2-) in the intracellular. alpha-D-Glucose 1-phosphate 1,6-phosphomutase (EC 5.4.2.2, 5.4.2.5), encoded by Thimo_0741 or Thimo_3043.

Genes: Thimo_0415, Thimo_1064, Thimo_2972, Thimo_3053, Thimo_3055, Thimo_3054, Thimo_0741, Thimo_3043